Sphingolipid metabolism in Bacteroides fragilis CL05T12C13
Subsystem of AGORA2 Bacteroides fragilis CL05T12C13, a genome-scale metabolic model of Bacteroides fragilis CL05T12C13, version 2.01. It holds 7 reactions and 53 genes.

1. N-Acetyl-D-galactosaminyl-(N-acetylneuraminyl)-D-galactosyl-D-glucosylceramide Hydrolase
   N-Acetyl-D-galactosaminyl-1,4-beta-N-acetylneuraminyl-2,3-alpha-D- galactosyl-1,4-beta-D-glucosylceramide + H2O ⇌ N-acetylneuraminate + GA2  (cytosol)
   Genes: HMPREF1080_RS08905 or HMPREF1080_RS02900 or WP_005801859.1 or HMPREF1080_RS17525 or HMPREF1080_RS17050 or WP_005801275.1 or WP_014298277.1 or HMPREF1080_RS19715 or HMPREF1080_RS08930 or HMPREF1080_RS17485

2. (N-Acetylneuraminyl)-D-galactosyl-D-glucosylceramide hydrolase
   beta-D-Galactosyl-1,4-beta-D-glucosylceramide + N-acetylneuraminate ⇌ alpha-N-acetylneuraminosyl-(2->3)-beta-D-galactosyl-(1->4)-beta-D-glucosylceramide(1-) + H2O  (cytosol)
   Genes: WP_005801275.1 or WP_014298277.1 or HMPREF1080_RS08905 or WP_005801859.1 or HMPREF1080_RS02900 or HMPREF1080_RS17050 or HMPREF1080_RS17525 or HMPREF1080_RS19715 or HMPREF1080_RS08930 or HMPREF1080_RS17485

3. beta-D-Galactosyl-1,4-beta-D-glucosylceramide galactohydrolase
   beta-D-Galactosyl-1,4-beta-D-glucosylceramide + H2O ⇌ D-Galactose + D-glucosyl-N-acylsphingosine  (cytosol)
   Genes: HMPREF1080_RS13215 or HMPREF1080_RS17090 or WP_005800626.1 or HMPREF1080_RS00605 or HMPREF1080_RS20840 or HMPREF1080_RS17500 or WP_005801684.1 or HMPREF1080_RS19685 or HMPREF1080_RS19705 or WP_005801437.1 or WP_005800556.1 or WP_005802154.1 or WP_005800559.1 or WP_005801518.1 or WP_005802026.1 or WP_005801930.1 or WP_005801278.1 or HMPREF1080_RS18450 or HMPREF1080_RS13200 or WP_005799121.1 or WP_032528284.1 or HMPREF1080_RS17070 or WP_005784059.1 or HMPREF1080_RS13545 or HMPREF1080_RS03225 or HMPREF1080_RS13585 or HMPREF1080_RS20255 or WP_005800415.1 or HMPREF1080_RS18455 or WP_005801284.1 or WP_005800624.1 or HMPREF1080_RS10385 or HMPREF1080_RS17995 or HMPREF1080_RS12065 or WP_005802858.1 or HMPREF1080_RS19495 or HMPREF1080_RS09750 or WP_005802743.1

4. beta-D-Galactosyl-1,4-beta-D-glucosylceramide galactohydrolase
   beta-D-Galactosyl-1,4-beta-D-glucosylceramide + H2O ⇌ beta D-Galactose + D-glucosyl-N-acylsphingosine  (cytosol)
   Genes: HMPREF1080_RS19685 or HMPREF1080_RS19705 or HMPREF1080_RS17500 or WP_005801684.1 or WP_005802154.1 or WP_005801437.1 or WP_005800556.1 or HMPREF1080_RS20840 or WP_005800626.1 or HMPREF1080_RS00605 or HMPREF1080_RS13215 or HMPREF1080_RS17090 or HMPREF1080_RS10385 or HMPREF1080_RS17995 or WP_005800624.1 or WP_005801284.1 or WP_005800415.1 or HMPREF1080_RS18455 or WP_005802743.1 or HMPREF1080_RS19495 or WP_005802858.1 or HMPREF1080_RS09750 or HMPREF1080_RS12065 or WP_005799121.1 or WP_032528284.1 or HMPREF1080_RS13200 or HMPREF1080_RS18450 or WP_005801930.1 or WP_005801278.1 or WP_005801518.1 or WP_005800559.1 or WP_005802026.1 or HMPREF1080_RS20255 or HMPREF1080_RS13585 or HMPREF1080_RS13545 or HMPREF1080_RS03225 or HMPREF1080_RS17070 or WP_005784059.1

5. Glucosylceramidase
   D-glucosyl-N-acylsphingosine + H2O → N-acylsphingosine + D-glucose  (cytosol)
   Genes: WP_005801259.1

6. Sphingomyelin Phosphodiesterase, EC 3.1.4.12
   H2O + sphingomyelin betaine → choline phosphate(1-) + N-acylsphingosine + H+  (cytosol)
   Genes: HMPREF1080_RS01085 or WP_005788679.1 or WP_005794875.1 or HMPREF1080_RS12465

7. Sialidase, Cytosol (Neu2)
   N-acetylneuraminosyl-D-galactosyl-N-acetyl-D-galactosaminyl-(N-acetylneuraminosyl)-D-galactosyl-D-glucosylceramide dianion + H2O → N-acetylneuraminate + ganglioside GM1  (cytosol)
   Genes: HMPREF1080_RS08905 or WP_005801859.1 or HMPREF1080_RS02900 or HMPREF1080_RS17525 or HMPREF1080_RS17050 or WP_014298277.1 or WP_005801275.1 or HMPREF1080_RS19715 or HMPREF1080_RS08930 or HMPREF1080_RS17485